A KEGG organism pathway
Organism: Listeria monocytogenes NE dc2014 (Prokaryotes > Bacteria > Bacilli > Listeria)
Derived from the reference map by orthology, which does not show that the pathway is active here.

## Reaction sequence 1
1. Uroporphyrinogen III => Precorrin 2. 2 S-Adenosyl-L-methionine + Uroporphyrinogen III <=> 2 S-Adenosyl-L-homocysteine + Precorrin 2 (R03194, EC 2.1.1.107). Catalysed by uroporphyrinogen III methyltransferase / synthase: CQ02_06165.
2. Precorrin 2 => Sirohydrochlorin. Precorrin 2 + NAD+ <=> Sirohydrochlorin + NADH + H+ (R03947, EC 1.3.1.76). Catalysed by precorrin-2 dehydrogenase: CQ02_05870.
3. Sirohydrochlorin => Cobalt-sirohydrochlorin. Sirohydrochlorin + Cobalt ion <=> Cobalt-sirohydrochlorin + 2 H+ (R05807, EC 4.99.1.3). Catalysed by sirohydrochlorin cobaltochelatase: CQ02_06170.
4. Cobalt-sirohydrochlorin => Cobalt-factor III. Cobalt-sirohydrochlorin + S-Adenosyl-L-methionine <=> Cobalt-factor III + S-Adenosyl-L-homocysteine (R05808, EC 2.1.1.151). Catalysed by precorrin-2/cobalt-factor-2 C20-methyltransferase: CQ02_06175.
5. Cobalt-factor III => Cobalt-precorrin 4. S-Adenosyl-L-methionine + Cobalt-factor III + Reduced acceptor <=> S-Adenosyl-L-homocysteine + Cobalt-precorrin 4 + Acceptor (R11580, EC 2.1.1.272). Catalysed by precorrin-3B C17-methyltransferase / cobalt-factor III methyltransferase: cbiH (CQ02_06155).
6. Cobalt-precorrin 4 => Cobalt-precorrin 5A. Cobalt-precorrin 4 + S-Adenosyl-L-methionine <=> Cobalt-precorrin 5A + S-Adenosyl-L-homocysteine (R05810, EC 2.1.1.271). Catalysed by precorrin-4/cobalt-precorrin-4 C11-methyltransferase: cbiF (CQ02_06145).
7. Cobalt-precorrin 5A => Cobalt-precorrin 5B. Cobalt-precorrin 5A + H2O <=> Cobalt-precorrin 5B + Acetaldehyde (R07772, EC 3.7.1.12). Catalysed by cobalt-precorrin 5A hydrolase: CQ02_06150.
8. Cobalt-precorrin 5B => Cobalt-precorrin 6. Cobalt-precorrin 5B + S-Adenosyl-L-methionine <=> Cobalt-precorrin 6 + S-Adenosyl-L-homocysteine (R07773, EC 2.1.1.195). Catalysed by cobalt-precorrin-5B (C1)-methyltransferase: CQ02_06130.
9. Cobalt-precorrin 6 => Cobalt-dihydro-precorrin 6. Cobalt-precorrin 6 + NADH + H+ <=> Cobalt-dihydro-precorrin 6 + NAD+ (R05812, EC 1.3.1.106). Catalysed by precorrin-6A/cobalt-precorrin-6A reductase: CQ02_06160.
10. Cobalt-dihydro-precorrin 6 => Cobalt-precorrin 7. Cobalt-dihydro-precorrin 6 + S-Adenosyl-L-methionine <=> Cobalt-precorrin 7 + S-Adenosyl-L-homocysteine + CO2 (R07774, EC 2.1.1.196). Catalysed by cobalt-precorrin-6B (C15)-methyltransferase: CQ02_06140.
11. Cobalt-precorrin 7 => Cobalt-precorrin 8. Cobalt-precorrin 7 + S-Adenosyl-L-methionine <=> Cobalt-precorrin 8 + S-Adenosyl-L-homocysteine (R07775, EC 2.1.1.289). Catalysed by cobalt-precorrin-7 (C5)-methyltransferase: CQ02_06135.
12. Cobalt-precorrin 8 <=> Cobyrinate (R05814, EC 5.4.99.60). Catalysed by precorrin-8X/cobalt-precorrin-8 methylmutase: cbiC (CQ02_06125).
13. Cobyrinate => Cob(II)yrinate a,c diamide. Cobyrinate + 2 L-Glutamine + 2 ATP + 2 H2O <=> Cob(II)yrinate a,c diamide + 2 L-Glutamate + 2 ADP + 2 Orthophosphate (R05815, EC 6.3.5.11). Catalysed by cobyrinic acid a,c-diamide synthase: CQ02_06115.

## Reaction sequence 2
1. Chorismate <=> Isochorismate (R01717, EC 5.4.4.2). Catalysed by menaquinone-specific isochorismate synthase: CQ02_08595.
2. Isochorismate => 2-Succinyl-5-enolpyruvyl-6-hydroxy-3-cyclohexene-1-carboxylate. Isochorismate + 2-Oxoglutarate <=> 2-Succinyl-5-enolpyruvyl-6-hydroxy-3-cyclohexene-1-carboxylate + CO2 (R08165, EC 2.2.1.9). Catalysed by 2-succinyl-5-enolpyruvyl-6-hydroxy-3-cyclohexene-1-carboxylate synthase: CQ02_08590.
3. 2-Succinyl-5-enolpyruvyl-6-hydroxy-3-cyclohexene-1-carboxylate => (1R,6R)-6-Hydroxy-2-succinylcyclohexa-2,4-diene-1-carboxylate. 2-Succinyl-5-enolpyruvyl-6-hydroxy-3-cyclohexene-1-carboxylate <=> (1R,6R)-6-Hydroxy-2-succinylcyclohexa-2,4-diene-1-carboxylate + Pyruvate (R08166, EC 4.2.99.20). Catalysed by 2-succinyl-6-hydroxy-2,4-cyclohexadiene-1-carboxylate synthase: CQ02_08585.
4. (1R,6R)-6-Hydroxy-2-succinylcyclohexa-2,4-diene-1-carboxylate => 2-Succinylbenzoate. 2-Succinylbenzoate + H2O <=> (1R,6R)-6-Hydroxy-2-succinylcyclohexa-2,4-diene-1-carboxylate (R04031, EC 4.2.1.113). Catalysed by o-succinylbenzoate synthase: CQ02_12790.
5. 2-Succinylbenzoate => 2-Succinylbenzoyl-CoA. ATP + 2-Succinylbenzoate + CoA <=> AMP + Diphosphate + 2-Succinylbenzoyl-CoA (R04030, EC 6.2.1.26). Catalysed by o-succinylbenzoate---CoA ligase: CQ02_08575.
6. 2-Succinylbenzoyl-CoA => 1,4-Dihydroxy-2-naphthoyl-CoA. 2-Succinylbenzoyl-CoA <=> 1,4-Dihydroxy-2-naphthoyl-CoA + H2O (R07263, EC 4.1.3.36). Catalysed by naphthoate synthase: CQ02_08580.
7. 1,4-Dihydroxy-2-naphthoyl-CoA => 1,4-Dihydroxy-2-naphthoate. 1,4-Dihydroxy-2-naphthoyl-CoA + H2O <=> 1,4-Dihydroxy-2-naphthoate + CoA (R07262, EC 3.1.2.28). Catalysed by 1,4-dihydroxy-2-naphthoyl-CoA hydrolase: CQ02_12125.
8. 1,4-Dihydroxy-2-naphthoate + all-trans-Polyprenyl diphosphate => Demethylmenaquinol. all-trans-Polyprenyl diphosphate + 1,4-Dihydroxy-2-naphthoate <=> Demethylmenaquinol + Diphosphate + CO2 (R10757, EC 2.5.1.74). Catalysed by 1,4-dihydroxy-2-naphthoate polyprenyltransferase: CQ02_08600.
9. Demethylmenaquinol => Menaquinol. Demethylmenaquinol + S-Adenosyl-L-methionine <=> Menaquinol + S-Adenosyl-L-homocysteine (R09736, EC 2.1.1.163). Catalysed by demethylmenaquinone methyltransferase / 2-methoxy-6-polyprenyl-1,4-benzoquinol methylase: CQ02_10010.

## Reaction sequence 3 (genes listed for only part of it)
1. GTP => Formamidopyrimidine nucleoside triphosphate. GTP + H2O <=> Formamidopyrimidine nucleoside triphosphate (R00428, EC 3.5.4.16). Catalysed by GTP cyclohydrolase IA: CQ02_10020.
2. Formamidopyrimidine nucleoside triphosphate => 2,5-Diaminopyrimidine nucleoside triphosphate. Formamidopyrimidine nucleoside triphosphate + H2O <=> 2,5-Diaminopyrimidine nucleoside triphosphate + Formate (R05046, EC 3.5.4.16). Catalysed by GTP cyclohydrolase IA: CQ02_10020.
3. 2,5-Diaminopyrimidine nucleoside triphosphate <=> 2,5-Diamino-6-(5'-triphosphoryl-3',4'-trihydroxy-2'-oxopentyl)-amino-4-oxopyrimidine (R05048, EC 3.5.4.16). Catalysed by GTP cyclohydrolase IA: CQ02_10020.
4. 2,5-Diamino-6-(5'-triphosphoryl-3',4'-trihydroxy-2'-oxopentyl)-amino-4-oxopyrimidine => 7,8-Dihydroneopterin 3'-triphosphate. 7,8-Dihydroneopterin 3'-triphosphate + H2O <=> 2,5-Diamino-6-(5'-triphosphoryl-3',4'-trihydroxy-2'-oxopentyl)-amino-4-oxopyrimidine (R04639, EC 3.5.4.16). Catalysed by GTP cyclohydrolase IA: CQ02_10020.
5. 7,8-Dihydroneopterin 3'-triphosphate => Dihydroneopterin phosphate. 7,8-Dihydroneopterin 3'-triphosphate + H2O <=> Dihydroneopterin phosphate + Diphosphate (R04638, EC 3.6.1.67). Catalysed by dihydroneopterin triphosphate diphosphatase: CQ02_13780.
6. Dihydroneopterin phosphate => 7,8-Dihydroneopterin. Reaction R04621. No gene is listed for this step.
7. 7,8-Dihydroneopterin => 6-(Hydroxymethyl)-7,8-dihydropterin. 7,8-Dihydroneopterin <=> Glycolaldehyde + 6-(Hydroxymethyl)-7,8-dihydropterin (R03504, EC 4.1.2.25). Catalysed by 7,8-dihydroneopterin aldolase/epimerase/oxygenase: CQ02_01200.
8. 6-(Hydroxymethyl)-7,8-dihydropterin => 6-Hydroxymethyl-7,8-dihydropterin diphosphate. ATP + 6-(Hydroxymethyl)-7,8-dihydropterin <=> AMP + 6-Hydroxymethyl-7,8-dihydropterin diphosphate (R03503, EC 2.7.6.3). Catalysed by 2-amino-4-hydroxy-6-hydroxymethyldihydropteridine diphosphokinase: CQ02_01205.
9. From the product of step 7: 6-(Hydroxymethyl)-7,8-dihydropterin => Dihydropteroate. 6-(Hydroxymethyl)-7,8-dihydropterin + 4-Aminobenzoate <=> Dihydropteroate + H2O (R03066, EC 2.5.1.15). Catalysed by dihydropteroate synthase: CQ02_01195.
10. From the product of step 8: 6-Hydroxymethyl-7,8-dihydropterin diphosphate => Dihydropteroate. 6-Hydroxymethyl-7,8-dihydropterin diphosphate + 4-Aminobenzoate <=> Diphosphate + Dihydropteroate (R03067, EC 2.5.1.15). Catalysed by dihydropteroate synthase: CQ02_01195.
11. Dihydropteroate => Dihydrofolate. ATP + Dihydropteroate + L-Glutamate <=> ADP + Orthophosphate + Dihydrofolate (R02237, EC 6.3.2.12, 6.3.2.17). Catalysed by dihydrofolate synthase / folylpolyglutamate synthase: CQ02_07955.
12. Dihydrofolate <=> Tetrahydrofolate. Tetrahydrofolate + NAD+ <=> Dihydrofolate + NADH + H+ (R00936, EC 1.5.1.3). Catalysed by dihydrofolate reductase: CQ02_09720. Alternatively: Tetrahydrofolate + NADP+ <=> Dihydrofolate + NADPH + H+ (R00939, EC 1.5.1.3). Catalysed by dihydrofolate reductase: CQ02_09720.

## Reaction sequence 4
1. UMP <=> UDP. ATP + UMP <=> ADP + UDP (R00158, EC 2.7.4.22). Catalysed by uridylate kinase: pyrH (CQ02_06755).
2. UDP <=> UTP. ATP + UDP <=> ADP + UTP (R00156, EC 2.7.4.6). Catalysed by nucleoside-diphosphate kinase: CQ02_10000.
3. UTP => CTP. ATP + UTP + Ammonia <=> ADP + Orthophosphate + CTP (R00571, EC 6.3.4.2). Catalysed by CTP synthase: CQ02_12985. Alternatively: ATP + UTP + L-Glutamine + H2O <=> ADP + Orthophosphate + CTP + L-Glutamate (R00573, EC 6.3.4.2). Catalysed by CTP synthase: CQ02_12985.
4. CTP <=> CDP. ATP + CDP <=> ADP + CTP (R00570, EC 2.7.4.6). Catalysed by nucleoside-diphosphate kinase: CQ02_10000.

## Reaction sequence 5
1. L-Aspartate => Iminoaspartate. L-Aspartate + Oxygen <=> Iminoaspartate + Hydrogen peroxide (R00481, EC 1.4.3.16). Catalysed by L-aspartate oxidase: CQ02_10450.
2. Iminoaspartate => Quinolinate. Quinolinate + 2 H2O + Orthophosphate <=> Iminoaspartate + Glycerone phosphate (R04292, EC 2.5.1.72). Catalysed by quinolinate synthase: CQ02_10460.
3. Quinolinate => Nicotinate D-ribonucleotide. Nicotinate D-ribonucleotide + Diphosphate + CO2 <=> Quinolinate + 5-Phospho-alpha-D-ribose 1-diphosphate (R03348, EC 2.4.2.19). Catalysed by nicotinate-nucleotide pyrophosphorylase (carboxylating): CQ02_10455.
4. Nicotinate D-ribonucleotide => Deamino-NAD+. ATP + Nicotinate D-ribonucleotide <=> Diphosphate + Deamino-NAD+ (R03005, EC 2.7.7.18). Catalysed by nicotinate-nucleotide adenylyltransferase: CQ02_07635.
5. Deamino-NAD+ => NAD+. ATP + Deamino-NAD+ + Ammonia <=> AMP + Diphosphate + NAD+ (R00189, EC 6.3.1.5). Catalysed by NAD+ synthase: nadE (CQ02_05665).

## Reaction sequence 6
1. L-Valine <=> 3-Methyl-2-oxobutanoic acid. L-Valine + 2-Oxoglutarate <=> 3-Methyl-2-oxobutanoic acid + L-Glutamate (R01214, EC 2.6.1.42). Catalysed by branched-chain amino acid aminotransferase: CQ02_05110.
2. 3-Methyl-2-oxobutanoic acid => 2-Dehydropantoate. 5,10-Methylenetetrahydrofolate + 3-Methyl-2-oxobutanoic acid + H2O <=> Tetrahydrofolate + 2-Dehydropantoate (R01226, EC 2.1.2.11). Catalysed by 3-methyl-2-oxobutanoate hydroxymethyltransferase: CQ02_09865.
3. 2-Dehydropantoate => (R)-Pantoate. (R)-Pantoate + NADP+ <=> 2-Dehydropantoate + NADPH + H+ (R02472, EC 1.1.1.169). Catalysed by 2-dehydropantoate 2-reductase: CQ02_10605.
4. New starting compound: L-Aspartate => beta-Alanine. L-Aspartate <=> beta-Alanine + CO2 (R00489, EC 4.1.1.11). Catalysed by aspartate 1-decarboxylase: CQ02_09855.
5. (R)-Pantoate + beta-Alanine => Pantothenate. ATP + (R)-Pantoate + beta-Alanine <=> AMP + Diphosphate + Pantothenate (R02473, EC 6.3.2.1). Catalysed by pantoate--beta-alanine ligase: CQ02_09860.

## Reaction sequence 7
1. Pantothenate => D-4'-Phosphopantothenate. ATP + Pantothenate <=> ADP + D-4'-Phosphopantothenate (R03018, EC 2.7.1.33). Catalysed by type I pantothenate kinase: CQ02_04830; type III pantothenate kinase: CQ02_01180.
2. D-4'-Phosphopantothenate => (R)-4'-Phosphopantothenoyl-L-cysteine. CTP + D-4'-Phosphopantothenate + L-Cysteine <=> CMP + Diphosphate + (R)-4'-Phosphopantothenoyl-L-cysteine (R04231, EC 6.3.2.5). Catalysed by phosphopantothenoylcysteine decarboxylase / phosphopantothenate---cysteine ligase: CQ02_09475.
3. (R)-4'-Phosphopantothenoyl-L-cysteine => Pantetheine 4'-phosphate. (R)-4'-Phosphopantothenoyl-L-cysteine <=> Pantetheine 4'-phosphate + CO2 (R03269, EC 4.1.1.36). Catalysed by phosphopantothenoylcysteine decarboxylase / phosphopantothenate---cysteine ligase: CQ02_09475.
4. Pantetheine 4'-phosphate => Dephospho-CoA. ATP + Pantetheine 4'-phosphate <=> Diphosphate + Dephospho-CoA (R03035, EC 2.7.7.3). Catalysed by pantetheine-phosphate adenylyltransferase: coaD (CQ02_10635).
5. Dephospho-CoA => CoA. ATP + Dephospho-CoA <=> ADP + CoA (R00130, EC 2.7.1.24). Catalysed by dephospho-CoA kinase: CQ02_08015.

## Reaction sequence 8
1. GTP => (8S)-3',8-Cyclo-7,8-dihydroguanosine 5'-triphosphate. GTP + S-Adenosyl-L-methionine + Reduced acceptor <=> (8S)-3',8-Cyclo-7,8-dihydroguanosine 5'-triphosphate + 5'-Deoxyadenosine + L-Methionine + Acceptor (R09394, EC 4.1.99.22). Catalysed by GTP 3',8-cyclase: CQ02_05460.
2. (8S)-3',8-Cyclo-7,8-dihydroguanosine 5'-triphosphate => Precursor Z. (8S)-3',8-Cyclo-7,8-dihydroguanosine 5'-triphosphate + H2O <=> Precursor Z + Diphosphate (R11372, EC 4.6.1.17). Catalysed by cyclic pyranopterin monophosphate synthase: moaC (CQ02_05455).
3. Precursor Z => Molybdopterin. Precursor Z + 2 Thiocarboxy-[sulfur-carrier protein] <=> Molybdopterin + 2 Sulfur-carrier protein (R09395, EC 2.8.1.12). Catalysed by molybdopterin synthase catalytic subunit: CQ02_05445.
4. Molybdopterin => Adenylated molybdopterin. ATP + Molybdopterin <=> Diphosphate + Adenylated molybdopterin (R09726, EC 2.7.7.75). Catalysed by molybdopterin adenylyltransferase: CQ02_05465.
5. Adenylated molybdopterin => Molybdoenzyme molybdenum cofactor. Adenylated molybdopterin + Molybdate <=> Molybdoenzyme molybdenum cofactor + AMP + H2O (R09735, EC 2.10.1.1). Catalysed by molybdopterin molybdotransferase: CQ02_05435.

## Reaction sequence 9
1. IMP => N6-(1,2-Dicarboxyethyl)-AMP. GTP + IMP + L-Aspartate <=> GDP + Orthophosphate + N6-(1,2-Dicarboxyethyl)-AMP (R01135, EC 6.3.4.4). Catalysed by adenylosuccinate synthase: CQ02_00335.
2. N6-(1,2-Dicarboxyethyl)-AMP => AMP. N6-(1,2-Dicarboxyethyl)-AMP <=> Fumarate + AMP (R01083, EC 4.3.2.2). Catalysed by adenylosuccinate lyase: CQ02_09200.
3. AMP => ADP. ATP + AMP <=> 2 ADP (R00127, EC 2.7.4.3). Catalysed by adenylate kinase: CQ02_13290.
4. ADP => ATP. ATP + NDP <=> ADP + Nucleoside triphosphate (R00331, EC 2.7.4.6). Catalysed by nucleoside-diphosphate kinase: CQ02_10000.

## Reaction sequence 10
1. Tetrahydrofolate => 5,10-Methylenetetrahydrofolate. 5,10-Methylenetetrahydrofolate + Glycine + H2O <=> Tetrahydrofolate + L-Serine (R00945, EC 2.1.2.1). Catalysed by glycine hydroxymethyltransferase: CQ02_12890.
2. 5,10-Methylenetetrahydrofolate <=> 5,10-Methenyltetrahydrofolate. 5,10-Methylenetetrahydrofolate + NADP+ <=> 5,10-Methenyltetrahydrofolate + NADPH (R01220, EC 1.5.1.5). Catalysed by methylenetetrahydrofolate dehydrogenase (NADP+) / methenyltetrahydrofolate cyclohydrolase: CQ02_06990.
3. 5,10-Methenyltetrahydrofolate <=> 10-Formyltetrahydrofolate. 5,10-Methenyltetrahydrofolate + H2O <=> 10-Formyltetrahydrofolate + H+ (R01655, EC 3.5.4.9). Catalysed by methylenetetrahydrofolate dehydrogenase (NADP+) / methenyltetrahydrofolate cyclohydrolase: CQ02_06990.
4. 10-Formyltetrahydrofolate => Tetrahydrofolate. Tetrahydrofolate + Formate + ATP <=> ADP + Orthophosphate + 10-Formyltetrahydrofolate (R00943, EC 6.3.4.3). Catalysed by formate--tetrahydrofolate ligase: CQ02_09735.

## Reaction sequence 11 (genes listed for only part of it)
1. L-Glutamate => L-Glutamyl-tRNA(Glu). tRNA(Glu) + L-Glutamate + ATP <=> L-Glutamyl-tRNA(Glu) + Diphosphate + AMP (R05578, EC 6.1.1.24). Catalysed by nondiscriminating glutamyl-tRNA synthetase: CQ02_01335.
2. L-Glutamyl-tRNA(Glu) => (S)-4-Amino-5-oxopentanoate. L-Glutamyl-tRNA(Glu) + NADPH + H+ <=> (S)-4-Amino-5-oxopentanoate + tRNA(Glu) + NADP+ (R04109, EC 1.2.1.70). Catalysed by glutamyl-tRNA reductase: CQ02_07985.
3. (S)-4-Amino-5-oxopentanoate => 5-Aminolevulinate. Reaction R02272. No gene is listed for this step.
4. 5-Aminolevulinate => Porphobilinogen. 2 5-Aminolevulinate <=> Porphobilinogen + 2 H2O (R00036, EC 4.2.1.24). Catalysed by porphobilinogen synthase: CQ02_07970.
5. Porphobilinogen => Hydroxymethylbilane. 4 Porphobilinogen + H2O <=> Hydroxymethylbilane + 4 Ammonia (R00084, EC 2.5.1.61). Catalysed by hydroxymethylbilane synthase: CQ02_07980.
6. Hydroxymethylbilane => Uroporphyrinogen III. Hydroxymethylbilane <=> Uroporphyrinogen III + H2O (R03165, EC 4.2.1.75). Catalysed by uroporphyrinogen-III synthase: CQ02_07975; uroporphyrinogen III methyltransferase / synthase: CQ02_06165.
7. Uroporphyrinogen III => Coproporphyrinogen III. Uroporphyrinogen III <=> Coproporphyrinogen III + 4 CO2 (R03197, EC 4.1.1.37). Catalysed by uroporphyrinogen decarboxylase: CQ02_11480.
8. Coproporphyrinogen III => Protoporphyrinogen IX. Coproporphyrinogen III + 2 S-Adenosyl-L-methionine <=> Protoporphyrinogen IX + 2 CO2 + 2 L-Methionine + 2 5'-Deoxyadenosine (R06895, EC 1.3.98.3). Catalysed by oxygen-independent coproporphyrinogen III oxidase: CQ02_07575.
9. Protoporphyrinogen IX => Protoporphyrin. Protoporphyrinogen IX + 3 Oxygen <=> Protoporphyrin + 3 Hydrogen peroxide (R03222, EC 1.3.3.4). Catalysed by protoporphyrinogen/coproporphyrinogen III oxidase: CQ02_04610.
10. Protoporphyrin => Heme. Protoporphyrin + Fe2+ <=> Heme + 2 H+ (R00310, EC 4.98.1.1). Catalysed by protoporphyrin/coproporphyrin ferrochelatase: CQ02_11475.

## Reaction sequence 12 (genes listed for only part of it)
1. Cob(II)yrinate a,c diamide => Adenosyl cobyrinate a,c diamide. 2 ATP + 2 Cob(II)yrinate a,c diamide + [Reduced NADPH---hemoprotein reductase] <=> 2 Triphosphate + 2 Adenosyl cobyrinate a,c diamide + [Oxidized NADPH---hemoprotein reductase] (R12184, EC 2.5.1.17). Catalysed by cob(I)alamin adenosyltransferase: CQ02_06205.
2. Adenosyl cobyrinate a,c diamide => Adenosyl cobyrinate hexaamide. Adenosyl cobyrinate a,c diamide + 4 L-Glutamine + 4 ATP + 4 H2O <=> Adenosyl cobyrinate hexaamide + 4 L-Glutamate + 4 Orthophosphate + 4 ADP (R05225, EC 6.3.5.10). Catalysed by adenosylcobyric acid synthase: CQ02_06200.
3. Adenosyl cobyrinate hexaamide => Adenosyl cobinamide. ATP + Adenosyl cobyrinate hexaamide + (R)-1-Aminopropan-2-ol <=> ADP + Orthophosphate + Adenosyl cobinamide (R07302, EC 6.3.1.10). Catalysed by adenosylcobinamide-phosphate synthase: CQ02_06120.
4. Adenosyl cobinamide => Adenosyl cobinamide phosphate. Adenosyl cobinamide + ATP <=> Adenosyl cobinamide phosphate + ADP (R05221, EC 2.7.1.156). Catalysed by adenosylcobinamide kinase / adenosylcobinamide-phosphate guanylyltransferase: CQ02_05900. Alternatively: Adenosyl cobinamide + GTP <=> Adenosyl cobinamide phosphate + GDP (R06558, EC 2.7.1.156). Catalysed by adenosylcobinamide kinase / adenosylcobinamide-phosphate guanylyltransferase: CQ02_05900.
  Alternative to steps 3-4: Adenosyl cobyrinate hexaamide => Adenosyl cobinamide phosphate. Adenosyl cobyrinate hexaamide + D-1-Aminopropan-2-ol O-phosphate + ATP <=> Adenosyl cobinamide phosphate + ADP + Orthophosphate (R06529, EC 6.3.1.10). Catalysed by adenosylcobinamide-phosphate synthase: CQ02_06120.
5. Adenosyl cobinamide phosphate => Adenosine-GDP-cobinamide. Adenosyl cobinamide phosphate + GTP <=> Adenosine-GDP-cobinamide + Diphosphate (R05222, EC 2.7.7.62). Catalysed by adenosylcobinamide kinase / adenosylcobinamide-phosphate guanylyltransferase: CQ02_05900.
6. New starting compound: Dimethylbenzimidazole => N1-(5-Phospho-alpha-D-ribosyl)-5,6-dimethylbenzimidazole. Reaction R04148. No gene is listed for this step.
7. N1-(5-Phospho-alpha-D-ribosyl)-5,6-dimethylbenzimidazole => alpha-Ribazole. N1-(5-Phospho-alpha-D-ribosyl)-5,6-dimethylbenzimidazole + H2O <=> alpha-Ribazole + Orthophosphate (R04594, EC 3.1.3.73). Catalysed by alpha-ribazole phosphatase: CQ02_05910.
8. Adenosine-GDP-cobinamide + alpha-Ribazole => Cobamide coenzyme. Cobamide coenzyme + GMP <=> Adenosine-GDP-cobinamide + alpha-Ribazole (R05223, EC 2.7.8.26). Catalysed by adenosylcobinamide-GDP ribazoletransferase: CQ02_05905.

## Reaction sequence 13 (genes listed for only part of it)
1. Malonyl-[acyl-carrier protein] => Malonyl-[acp] methyl ester. Reaction R09543. No gene is listed for this step.
2. Malonyl-[acp] methyl ester => 3-Ketoglutaryl-[acp] methyl ester. Malonyl-[acp] methyl ester + Malonyl-[acyl-carrier protein] <=> 3-Ketoglutaryl-[acp] methyl ester + CO2 + Acyl-carrier protein (R10115, EC 2.3.1.179). Catalysed by 3-oxoacyl-[acyl-carrier-protein] synthase II: CQ02_11425.
3. 3-Ketoglutaryl-[acp] methyl ester => 3-Hydroxyglutaryl-[acp] methyl ester. 3-Ketoglutaryl-[acp] methyl ester + NADPH + H+ <=> 3-Hydroxyglutaryl-[acp] methyl ester + NADP+ (R10116, EC 1.1.1.100). Catalysed by 3-oxoacyl-[acyl-carrier protein] reductase: CQ02_14430.
4. 3-Hydroxyglutaryl-[acp] methyl ester => Enoylglutaryl-[acp] methyl ester. 3-Hydroxyglutaryl-[acp] methyl ester <=> Enoylglutaryl-[acp] methyl ester + H2O (R10117, EC 4.2.1.59). Catalysed by 3-hydroxyacyl-[acyl-carrier-protein] dehydratase: CQ02_12810.
5. Enoylglutaryl-[acp] methyl ester => Glutaryl-[acp] methyl ester. Enoylglutaryl-[acp] methyl ester + NADPH + H+ <=> Glutaryl-[acp] methyl ester + NADP+ (R10118, EC 1.3.1.10). Catalysed by enoyl-[acyl-carrier protein] reductase I: CQ02_05065.
6. Glutaryl-[acp] methyl ester => 3-Ketopimeloyl-[acp] methyl ester. Glutaryl-[acp] methyl ester + Malonyl-[acyl-carrier protein] <=> 3-Ketopimeloyl-[acp] methyl ester + CO2 + Acyl-carrier protein (R10119, EC 2.3.1.179). Catalysed by 3-oxoacyl-[acyl-carrier-protein] synthase II: CQ02_11425.
7. 3-Ketopimeloyl-[acp] methyl ester => 3-Hydroxypimeloyl-[acp] methyl ester. 3-Ketopimeloyl-[acp] methyl ester + NADPH + H+ <=> 3-Hydroxypimeloyl-[acp] methyl ester + NADP+ (R10120, EC 1.1.1.100). Catalysed by 3-oxoacyl-[acyl-carrier protein] reductase: CQ02_14430.
8. 3-Hydroxypimeloyl-[acp] methyl ester => Enoylpimeloyl-[acp] methyl ester. 3-Hydroxypimeloyl-[acp] methyl ester <=> Enoylpimeloyl-[acp] methyl ester + H2O (R10121, EC 4.2.1.59). Catalysed by 3-hydroxyacyl-[acyl-carrier-protein] dehydratase: CQ02_12810.
9. Enoylpimeloyl-[acp] methyl ester => Pimeloyl-[acyl-carrier protein] methyl ester. Enoylpimeloyl-[acp] methyl ester + NADPH + H+ <=> Pimeloyl-[acyl-carrier protein] methyl ester + NADP+ (R10122, EC 1.3.1.10). Catalysed by enoyl-[acyl-carrier protein] reductase I: CQ02_05065.
10. Pimeloyl-[acyl-carrier protein] methyl ester => Pimeloyl-[acyl-carrier protein]. Reaction R09725. No gene is listed for this step.

## Reaction sequence 14 (genes listed for only part of it)
1. L-Glutamyl-tRNA(Glu) => (S)-4-Amino-5-oxopentanoate. Reaction R04109 (CQ02_07985), as in step 2 of reaction sequence 11.
2. (S)-4-Amino-5-oxopentanoate => 5-Aminolevulinate. Reaction R02272. No gene is listed for this step.
3. 5-Aminolevulinate => Porphobilinogen. Reaction R00036 (CQ02_07970), as in step 4 of reaction sequence 11.
4. Porphobilinogen => Hydroxymethylbilane. Reaction R00084 (CQ02_07980), as in step 5 of reaction sequence 11.
5. Hydroxymethylbilane => Uroporphyrinogen III. Reaction R03165 (CQ02_07975, CQ02_06165), as in step 6 of reaction sequence 11.
6. Uroporphyrinogen III => Coproporphyrinogen III. Reaction R03197 (CQ02_11480), as in step 7 of reaction sequence 11.
7. Coproporphyrinogen III => Coproporphyrin III. Coproporphyrinogen III + 3 Oxygen <=> Coproporphyrin III + 3 Hydrogen peroxide (R04178, EC 1.3.3.15). Catalysed by protoporphyrinogen/coproporphyrinogen III oxidase: CQ02_04610.
8. Coproporphyrin III => Fe-coproporphyrin III. Fe-coproporphyrin III + 2 H+ <=> Coproporphyrin III + Fe2+ (R11329, EC 4.99.1.9). Catalysed by protoporphyrin/coproporphyrin ferrochelatase: CQ02_11475.
9. Fe-coproporphyrin III => Heme. Fe-coproporphyrin III + 2 Hydrogen peroxide <=> Heme + 2 CO2 + 4 H2O (R11522, EC 1.3.98.5). Catalysed by hydrogen peroxide-dependent heme synthase: CQ02_10950.

## Reaction sequence 15 (genes listed for only part of it)
1. Uroporphyrinogen III => Precorrin 2. Reaction R03194 (CQ02_06165), as in step 1 of reaction sequence 1.
2. Precorrin 2 => Precorrin 3A. S-Adenosyl-L-methionine + Precorrin 2 <=> S-Adenosyl-L-homocysteine + Precorrin 3A + H+ (R03948, EC 2.1.1.130). Catalysed by precorrin-2/cobalt-factor-2 C20-methyltransferase: CQ02_06175.
3. Precorrin 3A => Precorrin 3B. Reaction R05217. No gene is listed for this step.
4. Precorrin 3B => Precorrin 4. S-Adenosyl-L-methionine + Precorrin 3B <=> S-Adenosyl-L-homocysteine + Precorrin 4 (R05180, EC 2.1.1.131). Catalysed by precorrin-3B C17-methyltransferase / cobalt-factor III methyltransferase: cbiH.
5. Precorrin 4 => Precorrin 5. S-Adenosyl-L-methionine + Precorrin 4 <=> S-Adenosyl-L-homocysteine + Precorrin 5 (R05181, EC 2.1.1.133). Catalysed by precorrin-4/cobalt-precorrin-4 C11-methyltransferase: cbiF.
6. Precorrin 5 => Precorrin 6X. Reaction R05219. No gene is listed for this step.
7. Precorrin 6X => Precorrin 6Y. Precorrin 6Y + NADP+ <=> Precorrin 6X + NADPH + H+ (R05150, EC 1.3.1.54). Catalysed by precorrin-6A/cobalt-precorrin-6A reductase: CQ02_06160.
8. Precorrin 6Y => Precorrin 8X. Reaction R05149. No gene is listed for this step.
9. Precorrin 8X <=> Hydrogenobyrinate (R05177, EC 5.4.99.61). Catalysed by precorrin-8X/cobalt-precorrin-8 methylmutase: cbiC.
10. Hydrogenobyrinate => Hydrogenobyrinate a,c diamide. Hydrogenobyrinate + 2 L-Glutamine + 2 ATP + 2 H2O <=> Hydrogenobyrinate a,c diamide + 2 Orthophosphate + 2 L-Glutamate + 2 ADP (R05224, EC 6.3.5.9). Catalysed by cobyrinic acid a,c-diamide synthase: CQ02_06115.
11. Hydrogenobyrinate a,c diamide => Cob(II)yrinate a,c diamide. Reaction R05227. No gene is listed for this step.

## Reaction sequence 16
1. L-Glutamine => Carbamoyl phosphate. 2 ATP + L-Glutamine + HCO3- + H2O <=> 2 ADP + Orthophosphate + L-Glutamate + Carbamoyl phosphate (R00575, EC 6.3.5.5). Catalysed by carbamoyl-phosphate synthase large subunit: CQ02_09525; carbamoyl-phosphate synthase small subunit: CQ02_09530.
2. Carbamoyl phosphate => N-Carbamoyl-L-aspartate. Carbamoyl phosphate + L-Aspartate <=> Orthophosphate + N-Carbamoyl-L-aspartate (R01397, EC 2.1.3.2). Catalysed by aspartate carbamoyltransferase catalytic subunit: CQ02_09540.
3. N-Carbamoyl-L-aspartate => (S)-Dihydroorotate. (S)-Dihydroorotate + H2O <=> N-Carbamoyl-L-aspartate (R01993, EC 3.5.2.3). Catalysed by dihydroorotase: CQ02_09535.
4. (S)-Dihydroorotate => Orotate. (S)-Dihydroorotate + NAD+ <=> Orotate + H+ + NADH (R01869, EC 1.3.1.14). Catalysed by dihydroorotate dehydrogenase electron transfer subunit: CQ02_09520; dihydroorotate dehydrogenase (NAD+) catalytic subunit: CQ02_09515.
5. Orotate + 5-Phospho-alpha-D-ribose 1-diphosphate => Orotidine 5'-phosphate. Orotidine 5'-phosphate + Diphosphate <=> Orotate + 5-Phospho-alpha-D-ribose 1-diphosphate (R01870, EC 2.4.2.10). Catalysed by orotate phosphoribosyltransferase: CQ02_09505.
6. Orotidine 5'-phosphate => UMP. Orotidine 5'-phosphate <=> UMP + CO2 (R00965, EC 4.1.1.23). Catalysed by orotidine-5'-phosphate decarboxylase: CQ02_09510.

## Further reactions
  5-Amino-6-(5'-phospho-D-ribitylamino)uracil => 5-Amino-6-(1-D-ribitylamino)uracil. 5-Amino-6-(5'-phospho-D-ribitylamino)uracil + H2O <=> 5-Amino-6-(1-D-ribitylamino)uracil + Orthophosphate (R07280, EC 3.1.3.104). Catalysed by 5-amino-6-(5-phospho-D-ribitylamino)uracil phosphatase: CQ02_11730.
  Riboflavin => FMN. ATP + Riboflavin <=> ADP + FMN (R00549, EC 2.7.1.26). Catalysed by riboflavin kinase / FMN adenylyltransferase: CQ02_06835.
  FMN => FAD. ATP + FMN <=> Diphosphate + FAD (R00161, EC 2.7.7.2). Catalysed by riboflavin kinase / FMN adenylyltransferase: CQ02_06835.
  Adenylyl-[sulfur-carrier protein] => Thiocarboxy-[sulfur-carrier protein]. [Enzyme]-S-sulfanylcysteine + Adenylyl-[sulfur-carrier protein] + Reduced acceptor <=> AMP + Thiocarboxy-[sulfur-carrier protein] + [Enzyme]-cysteine + Acceptor (R07461, EC 2.8.1.4). Catalysed by tRNA uracil 4-sulfurtransferase: CQ02_08160.
  4-Amino-2-methyl-5-(phosphooxymethyl)pyrimidine => 4-Amino-5-hydroxymethyl-2-methylpyrimidine diphosphate. ATP + 4-Amino-2-methyl-5-(phosphooxymethyl)pyrimidine <=> ADP + 4-Amino-5-hydroxymethyl-2-methylpyrimidine diphosphate (R04509, EC 2.7.4.7). Catalysed by hydroxymethylpyrimidine/phosphomethylpyrimidine kinase: CQ02_01755.
  4-Amino-5-hydroxymethyl-2-methylpyrimidine diphosphate + 2-(2-Carboxy-4-methylthiazol-5-yl)ethyl phosphate => Thiamin monophosphate. 4-Amino-5-hydroxymethyl-2-methylpyrimidine diphosphate + 2-(2-Carboxy-4-methylthiazol-5-yl)ethyl phosphate <=> Thiamin monophosphate + Diphosphate + CO2 (R10712, EC 2.5.1.3). Catalysed by thiamine-phosphate pyrophosphorylase: CQ02_01760.
  2-Methoxy-6-all-trans-polyprenyl-1,4-benzoquinol => 5-Methoxy-2-methyl-3-(all-trans-polyprenyl)benzene-1,4-diol. S-Adenosyl-L-methionine + 2-Methoxy-6-all-trans-polyprenyl-1,4-benzoquinol <=> S-Adenosyl-L-homocysteine + 5-Methoxy-2-methyl-3-(all-trans-polyprenyl)benzene-1,4-diol (R09737, EC 2.1.1.201). Catalysed by demethylmenaquinone methyltransferase / 2-methoxy-6-polyprenyl-1,4-benzoquinol methylase: CQ02_10010.
  D-Fructose 6-phosphate => D-Mannose 6-phosphate. D-Mannose 6-phosphate <=> D-Fructose 6-phosphate (R00772, EC 5.3.1.8). Catalysed by mannose-6-phosphate isomerase: CQ02_10935.
  D-Glucose 1-phosphate => UDP-glucose. UTP + D-Glucose 1-phosphate <=> Diphosphate + UDP-glucose (R00289, EC 2.7.7.9). Catalysed by UTP--glucose-1-phosphate uridylyltransferase: CQ02_05625.
  2-Oxo-3-hydroxy-4-phosphobutanoate <=> O-Phospho-4-hydroxy-L-threonine. O-Phospho-4-hydroxy-L-threonine + 2-Oxoglutarate <=> 2-Oxo-3-hydroxy-4-phosphobutanoate + L-Glutamate (R05085, EC 2.6.1.52). Catalysed by phosphoserine aminotransferase: CQ02_14480.
  Thiamine => Thiamin diphosphate. ATP + Thiamine <=> AMP + Thiamin diphosphate (R00619, EC 2.7.6.2). Catalysed by thiamine pyrophosphokinase: CQ02_09435.
  D-Ribose 5-phosphate + D-Glyceraldehyde 3-phosphate + L-Glutamine => Pyridoxal phosphate. D-Ribose 5-phosphate + D-Glyceraldehyde 3-phosphate + L-Glutamine <=> Pyridoxal phosphate + L-Glutamate + 3 H2O + Orthophosphate (R10089, EC 4.3.3.6). Catalysed by pyridoxal 5'-phosphate synthase pdxS subunit: CQ02_10885; pyridoxal 5'-phosphate synthase pdxT subunit: CQ02_10890.
  Chorismate => 4-Amino-4-deoxychorismate. Chorismate + L-Glutamine <=> 4-Amino-4-deoxychorismate + L-Glutamate (R01716, EC 2.6.1.85). Catalysed by para-aminobenzoate synthetase / 4-amino-4-deoxychorismate lyase: CQ02_14070.
  4-Amino-4-deoxychorismate => 4-Aminobenzoate. 4-Amino-4-deoxychorismate <=> 4-Aminobenzoate + Pyruvate (R05553, EC 4.1.3.38). Catalysed by para-aminobenzoate synthetase / 4-amino-4-deoxychorismate lyase: CQ02_14070.
  Phylloquinone => Phylloquinol. Phylloquinone + NADH + H+ <=> Phylloquinol + NAD+ (R03816, EC 1.6.5.2). Catalysed by NAD(P)H dehydrogenase (quinone): CQ02_09295; NAD(P)H dehydrogenase (quinone): CQ02_02460.
  Heme => Heme O. Heme + H2O + trans,trans-Farnesyl diphosphate <=> Heme O + Diphosphate (R07411, EC 2.5.1.141). Catalysed by heme o synthase: CQ02_10660.
  Heme O => Heme A. Heme O + H2O + 2 Acceptor <=> Heme A + 2 Reduced acceptor (R07412, EC 1.17.99.9). Catalysed by heme a synthase: CQ02_10665.
  GTP => 7,8-Dihydroneopterin 3'-triphosphate. GTP + H2O <=> 7,8-Dihydroneopterin 3'-triphosphate + Formate (R00424, EC 3.5.4.16). Catalysed by GTP cyclohydrolase IA: CQ02_10020.
  4-Methyl-5-(2-phosphooxyethyl)thiazole + 4-Amino-5-hydroxymethyl-2-methylpyrimidine diphosphate => Thiamin monophosphate. 4-Amino-5-hydroxymethyl-2-methylpyrimidine diphosphate + 4-Methyl-5-(2-phosphooxyethyl)thiazole <=> Diphosphate + Thiamin monophosphate (R03223, EC 2.5.1.3). Catalysed by thiamine-phosphate pyrophosphorylase: CQ02_01760.
  Menaquinone => Menaquinol. Menaquinone + H+ + NADH <=> Menaquinol + NAD+ (R02964, EC 1.6.5.2). Catalysed by NAD(P)H dehydrogenase (quinone): CQ02_09295; NAD(P)H dehydrogenase (quinone): CQ02_02460.
  NAD+ => NADP+. ATP + NAD+ <=> ADP + NADP+ (R00104, EC 2.7.1.23). Catalysed by NAD+ kinase: ppnK (CQ02_05055), ppnK (CQ02_08130).
  Dihydrofolate <=> Folate. Dihydrofolate + NAD+ <=> Folate + NADH + H+ (R02235, EC 1.5.1.3). Catalysed by dihydrofolate reductase: CQ02_09720.
  Folate => Tetrahydrofolate. Tetrahydrofolate + 2 NAD+ <=> Folate + 2 NADH + 2 H+ (R00937, EC 1.5.1.3). Catalysed by dihydrofolate reductase: CQ02_09720.
  Tetrahydrofolate <=> THF-L-glutamate. ATP + Tetrahydrofolate + L-Glutamate <=> ADP + Orthophosphate + THF-L-glutamate (R00942, EC 6.3.2.17). Catalysed by dihydrofolate synthase / folylpolyglutamate synthase: CQ02_07955.
  Folate => Tetrahydrofolate. Tetrahydrofolate + 2 NADP+ <=> Folate + 2 NADPH + 2 H+ (R00940, EC 1.5.1.3). Catalysed by dihydrofolate reductase: CQ02_09720.
  Dihydrofolate <=> Folate. Dihydrofolate + NADP+ <=> Folate + NADPH + H+ (R02236, EC 1.5.1.3). Catalysed by dihydrofolate reductase: CQ02_09720.
  Thiamine => 5-(2-Hydroxyethyl)-4-methylthiazole + 4-Amino-5-hydroxymethyl-2-methylpyrimidine. Thiamine + H2O <=> 4-Amino-5-hydroxymethyl-2-methylpyrimidine + 5-(2-Hydroxyethyl)-4-methylthiazole + H+ (R02133, EC 3.5.99.2). Catalysed by thiaminase (transcriptional activator TenA): CQ02_01745.
  4-Amino-5-hydroxymethyl-2-methylpyrimidine => 4-Amino-2-methyl-5-(phosphooxymethyl)pyrimidine. ATP + 4-Amino-5-hydroxymethyl-2-methylpyrimidine <=> ADP + 4-Amino-2-methyl-5-(phosphooxymethyl)pyrimidine (R03471, EC 2.7.1.49). Catalysed by hydroxymethylpyrimidine/phosphomethylpyrimidine kinase: CQ02_01755.
  5-(2-Hydroxyethyl)-4-methylthiazole => 4-Methyl-5-(2-phosphooxyethyl)thiazole. ATP + 5-(2-Hydroxyethyl)-4-methylthiazole <=> ADP + 4-Methyl-5-(2-phosphooxyethyl)thiazole (R04448, EC 2.7.1.50). Catalysed by hydroxyethylthiazole kinase: CQ02_01750.
  Enzyme N6-(dihydrolipoyl)lysine <=> Enzyme N6-(lipoyl)lysine. Enzyme N6-(dihydrolipoyl)lysine + NAD+ <=> Enzyme N6-(lipoyl)lysine + NADH + H+ (R07618, EC 1.8.1.4). Catalysed by dihydrolipoyl dehydrogenase: CQ02_07045.
  Pyridoxal <=> Pyridoxal phosphate. ATP + Pyridoxal <=> ADP + Pyridoxal phosphate (R00174, EC 2.7.1.35). Catalysed by pyridoxine kinase: CQ02_03570.
  L-Methionine => S-Adenosyl-L-methionine. Orthophosphate + Diphosphate + S-Adenosyl-L-methionine <=> ATP + L-Methionine + H2O (R00177, EC 2.5.1.6). Catalysed by S-adenosylmethionine synthetase: CQ02_08535.
  Nicotinamide => Nicotinate. Nicotinamide + H2O <=> Nicotinate + Ammonia (R01268, EC 3.5.1.19). Catalysed by nicotinamidase/pyrazinamidase: CQ02_13055.
  Nicotinate => Nicotinate D-ribonucleotide. Nicotinate D-ribonucleotide + Diphosphate + ADP + Orthophosphate <=> Nicotinate + 5-Phospho-alpha-D-ribose 1-diphosphate + ATP + H2O + H+ (R01724, EC 6.3.4.21). Catalysed by nicotinate phosphoribosyltransferase: CQ02_05660.
  Cob(I)alamin => Cobamide coenzyme. ATP + Cob(I)alamin <=> Triphosphate + Cobamide coenzyme (R01492, EC 2.5.1.154, 2.5.1.17). Catalysed by cob(I)alamin adenosyltransferase: CQ02_06205; ethanolamine utilization cobalamin adenosyltransferase: CQ02_06070.
  Pyridoxine <=> Pyridoxine phosphate. ATP + Pyridoxine <=> ADP + Pyridoxine phosphate (R01909, EC 2.7.1.35). Catalysed by pyridoxine kinase: CQ02_03570.
  Octanoic acid => [Lipoyl-carrier protein E2]-N6-octanoyl-L-lysine. ATP + Octanoic acid + Lipoyl-carrier protein E2 <=> [Lipoyl-carrier protein E2]-N6-octanoyl-L-lysine + AMP + Diphosphate (R12429, EC 6.3.1.20). Catalysed by lipoate---protein ligase: CQ02_04870.
  7,8-Dihydrobiopterin => Tetrahydrobiopterin. Tetrahydrobiopterin + NADP+ <=> 7,8-Dihydrobiopterin + NADPH + H+ (R11765, EC 1.5.1.3). Catalysed by dihydrofolate reductase: CQ02_09720.
  THF-polyglutamate <=> THF-polyglutamate. ATP + THF-polyglutamate(n) + L-Glutamate <=> ADP + Orthophosphate + THF-polyglutamate(n+1) (R04241, EC 6.3.2.17). Catalysed by dihydrofolate synthase / folylpolyglutamate synthase: CQ02_07955.

This pathway is Biosynthesis of cofactors - Listeria monocytogenes NE dc2014.
KEGG pathway lmok01240
Class: Pathway map

## Modules complete in this genome
  Tetrahydrofolate biosynthesis, GTP => THF (M00126)
  Adenine ribonucleotide biosynthesis, IMP => ADP,ATP (M00049)
  Pyrimidine ribonucleotide biosynthesis, UMP => UDP/UTP,CDP/CTP (M00052)
  C1-unit interconversion, prokaryotes (M00140)
  NAD biosynthesis, aspartate => quinolinate => NAD (M00115)
  Menaquinone biosynthesis, chorismate (+ polyprenyl-PP) => menaquinol (M00116)
  Pantothenate biosynthesis, valine/L-aspartate => pantothenate (M00119)
  Coenzyme A biosynthesis, pantothenate => CoA (M00120)
  Molybdenum cofactor biosynthesis, GTP => molybdenum cofactor (M00880)
  Pyridoxal phosphate biosynthesis, R5P + glyceraldehyde-3P + glutamine => pyridoxal-P (M00916)
  Cobalamin biosynthesis, anaerobic, uroporphyrinogen III => sirohydrochlorin => cobyrinate a,c-diamide (M00924)
